adenosine ribonucleotides de novo biosynthesis in an organism or community that the file does not name
Subsystem of agita_genomic (mishakula-group/Dechloromonas_agitata_GSM), a genome-scale metabolic model of an organism or community that the file does not name. It holds 5 reactions and 4 genes.

1. IMP:L-aspartate ligase (GDP-forming), EC 6.3.4.4
   GTP-c0 + L-Aspartate-c0 + IMP-c0 -> Phosphate-c0 + 2 H+-c0 + GDP-c0 + Adenylosuccinate-c0  (cytosol)
   Genes: NZ_KI912532_1_2146376_2147680
   KEGG R01135; MetaNetX MNXR95495

2. N6-(1,2-dicarboxyethyl)AMP AMP-lyase (fumarate-forming), EC 4.3.2.2
   Adenylosuccinate-c0 <-> AMP-c0 + Fumarate-c0  (cytosol)
   Genes: NZ_KI912532_1_3606105_3604741
   KEGG R01083; MetaNetX MNXR95493

3. ATP:AMP phosphotransferase, EC 2.7.4.3
   H+-c0 + ATP-c0 + AMP-c0 <-> 2 ADP-c0  (cytosol)
   Genes: NZ_KI912532_1_3550922_3550275
   KEGG R00127; MetaNetX MNXR95450

4. ATP:dAMP phosphotransferase, EC 2.7.4.3
   H+-c0 + ATP-c0 + dAMP-c0 <-> ADP-c0 + dADP-c0  (cytosol)
   Genes: NZ_KI912532_1_1263520_1264131 or NZ_KI912532_1_3550922_3550275
   KEGG R01547; MetaNetX MNXR96117

5. 1-(5'-Phosphoribosyl)-5-amino-4-(N-succinocarboxamide)-imidazole AMP-lyase, EC 4.3.2.2
   SAICAR <-> H+-c0 + Fumarate-c0 + AICAR-c0  (cytosol)
   Genes: NZ_KI912532_1_3606105_3604741
   MetaNetX MNXR95494